A KEGG organism pathway
Organism: Ralstonia solanacearum CMR15 (Prokaryotes > Bacteria > Betaproteobacteria > Ralstonia)
Projected from a reference pathway through KEGG orthologs, so not all of it need apply to this organism.

Reactions:
- 1D-myo-Inositol 3-phosphate => myo-Inositol. 1D-myo-Inositol 3-phosphate + H2O <=> myo-Inositol + Orthophosphate (R01187, EC 3.1.3.25). Catalysed by myo-inositol-1(or 4)-monophosphatase: suhB (CMR15_20366).
- Inositol 1-phosphate => myo-Inositol. Inositol 1-phosphate + H2O <=> myo-Inositol + Orthophosphate (R01185, EC 3.1.3.25). Catalysed by myo-inositol-1(or 4)-monophosphatase: suhB.
- myo-Inositol <=> 2,4,6/3,5-Pentahydroxycyclohexanone. myo-Inositol + NAD+ <=> 2,4,6/3,5-Pentahydroxycyclohexanone + NADH + H+ (R01183, EC 1.1.1.18). Catalysed by myo-inositol 2-dehydrogenase / D-chiro-inositol 1-dehydrogenase: idh (CMR15_10832), idh (CMR15_20452).
- 2,4,6/3,5-Pentahydroxycyclohexanone <=> 3D-3,5/4-Trihydroxycyclohexane-1,2-dione. 2,4,6/3,5-Pentahydroxycyclohexanone <=> 3D-3,5/4-Trihydroxycyclohexane-1,2-dione + H2O (R02782, EC 4.2.1.44). Catalysed by inosose dehydratase: CMR15_20444, CMR15_20453.
- 3D-3,5/4-Trihydroxycyclohexane-1,2-dione => 5-Deoxy-D-glucuronate. 3D-3,5/4-Trihydroxycyclohexane-1,2-dione + H2O <=> 5-Deoxy-D-glucuronate (R08603, EC 3.7.1.22). Catalysed by 3D-(3,5/4)-trihydroxycyclohexane-1,2-dione acylhydrolase (decyclizing): CMR15_10835, CMR15_20445.
- 5-Deoxy-D-glucuronate <=> 2-Deoxy-5-keto-D-gluconic acid (R08503, EC 5.3.1.30). Catalysed by 5-deoxy-glucuronate isomerase: iolB (CMR15_10836), CMR15_20443.
- 2-Deoxy-5-keto-D-gluconic acid => 2-Deoxy-5-keto-D-gluconic acid 6-phosphate. 2-Deoxy-5-keto-D-gluconic acid + ATP <=> 2-Deoxy-5-keto-D-gluconic acid 6-phosphate + ADP (R05661, EC 2.7.1.92). Catalysed by 5-dehydro-2-deoxygluconokinase: CMR15_10834, CMR15_20446.
- 3-Oxopropanoate => Acetyl-CoA. 3-Oxopropanoate + CoA + NAD+ <=> Acetyl-CoA + CO2 + NADH + H+ (R00705, EC 1.2.1.18, 1.2.1.27). Catalysed by malonate-semialdehyde dehydrogenase (acetylating) / methylmalonate-semialdehyde dehydrogenase: mmsA (CMR15_10825), mmsA (CMR15_mp10603), mmsA (CMR15_mp20164).
- 3-Oxopropanoate => Acetyl-CoA. 3-Oxopropanoate + CoA + NADP+ <=> Acetyl-CoA + CO2 + NADPH + H+ (R00706, EC 1.2.1.18). Catalysed by malonate-semialdehyde dehydrogenase (acetylating) / methylmalonate-semialdehyde dehydrogenase: mmsA.
- Glycerone phosphate => D-Glyceraldehyde 3-phosphate. D-Glyceraldehyde 3-phosphate <=> Glycerone phosphate (R01015, EC 5.3.1.1). Catalysed by triosephosphate isomerase (TIM): tpiA (CMR15_11312).
- myo-Inositol 4-phosphate => myo-Inositol. myo-Inositol 4-phosphate + H2O <=> myo-Inositol + Orthophosphate (R01186, EC 3.1.3.25). Catalysed by myo-inositol-1(or 4)-monophosphatase: suhB.
- 1D-chiro-Inositol <=> 1-Keto-D-chiro-inositol. 1D-chiro-Inositol + NAD+ <=> 1-Keto-D-chiro-inositol + NADH + H+ (R09951, EC 1.1.1.369). Catalysed by myo-inositol 2-dehydrogenase / D-chiro-inositol 1-dehydrogenase: idh.
- 1-Keto-D-chiro-inositol <=> 2,4,6/3,5-Pentahydroxycyclohexanone (R09952, EC 5.3.99.11). Catalysed by 2-keto-myo-inositol isomerase: CMR15_20451.

Name of this pathway: Inositol phosphate metabolism - Ralstonia solanacearum CMR15
KEGG pathway rsm00562
Class: Metabolism > Carbohydrate metabolism
